One subsystem of AGORA2 Streptococcus pneumoniae GA47901, a genome-scale metabolic model of Streptococcus pneumoniae GA47901, version 2.01: 8 reactions and 1 gene.

- H2O + Melibiose -> D-Galactose + D-glucose in the cytosol. a-galactosidase (melibiose) (EC 3.2.1.22), encoded by SPAR120_RS11980.
- H2O + Stachyose <-> D-Galactose + Raffinose in the cytosol. a-galactosidase (stachyose) (EC 3.2.1.22), encoded by SPAR120_RS11980.
- H2O + Raffinose -> D-Galactose + Sucrose in the cytosol. Raffinose galactohydrolase (EC 3.2.1.22), encoded by SPAR120_RS11980.
- H2O + Sucrose -> D-Fructose + D-glucose in the cytosol. sucrose hydrolyzing enzyme (EC 3.2.1.26), no gene assigned.
- 29 H2O + Chicory inulin -> 29 D-Fructose + D-glucose in the cytosol. Inulin degradation by beta-2->1-fructanase, no gene assigned.
- 2 H2O + Kestose (2 fru, 1 glc inulin-type fructo-oligosaccharide) -> 2 D-Fructose + D-glucose in the extracellular space. Beta-2-1 fructan degradation, extracellular (EC 3.2.1.65), no gene assigned.
- 4 H2O + Kestopentaose (4 fru, 1 glc inulin-type fructo-oligosaccharide) -> 4 D-Fructose + D-glucose in the extracellular space. Beta-2-1 fructan degradation, extracellular (EC 3.2.1.65), no gene assigned.
- 3 H2O + Kestotetraose (3 fru, 1 glc inulin-type fructo-oligosaccharide) -> 3 D-Fructose + D-glucose in the extracellular space. Beta-2-1 fructan degradation, extracellular (EC 3.2.1.65), no gene assigned.

Subsystem: Plant polysaccharide degradation